A KEGG organism pathway
Organism: Lachnospiraceae bacterium oral taxon 500 (Prokaryotes > Bacteria > Clostridia > unclassified Lachnospiraceae)
Genes are placed on KEGG's reference pathway by orthology. The organism may not use every step.

[Reactions]
- L-Glutamate => L-Glutamyl-tRNA(Glu). tRNA(Glu) + L-Glutamate + ATP <=> L-Glutamyl-tRNA(Glu) + Diphosphate + AMP (R05578, EC 6.1.1.17). Catalysed by glutamyl-tRNA synthetase: C3V36_08955.
- Coproporphyrinogen III => Protoporphyrinogen IX. Coproporphyrinogen III + 2 S-Adenosyl-L-methionine <=> Protoporphyrinogen IX + 2 CO2 + 2 L-Methionine + 2 5'-Deoxyadenosine (R06895, EC 1.3.98.3). Catalysed by oxygen-independent coproporphyrinogen III oxidase: C3V36_14395.
- Bilirubin beta-diglucuronide => D-Urobilinogen. Bilirubin beta-diglucuronide + 2 H2O + 3 Reduced acceptor <=> D-Urobilinogen + 2 D-Glucuronate + 3 Acceptor (R04979, EC 3.2.1.31). Catalysed by beta-glucuronidase: C3V36_12880.
- L-Threonine O-3-phosphate => D-1-Aminopropan-2-ol O-phosphate. L-Threonine O-3-phosphate <=> D-1-Aminopropan-2-ol O-phosphate + CO2 (R06530, EC 4.1.1.81). Catalysed by threonine-phosphate decarboxylase: C3V36_02590.

The pathway described above: Porphyrin metabolism - Lachnospiraceae bacterium oral taxon 500
KEGG pathway lbw00860
Class: Metabolism > Metabolism of cofactors and vitamins
